Cholesterol biosynthesis 1 (Bloch pathway) in Homo sapiens
Subsystem of blankName (QuantitativeBiology/ai-hackathon-humangem), a genome-scale metabolic model of Homo sapiens. It holds 27 reactions and 19 genes.

1. (R)-Mevalonate:NADP+ oxidoreductase (CoA acylating), EC 1.1.1.34
   2 H+ + HMG-CoA + 2 NADPH -> (R)-mevalonate + CoA + 2 NADP+  (cytosol)
   Genes: HMGCR
   Evidence: PMID 10698924, 11108725, 12454262, 3745272, 3883347

2. ATP:(R)-mevalonate 5-phosphotransferase, EC 2.7.1.36
   (R)-mevalonate + ATP -> (R)-5-phosphomevalonate + ADP + H+  (cytosol)
   Genes: MVK
   Evidence: PMID 1377680, 14730012, 11108725, 11111075, 12121718, 14730012, 17180682, 7904598

3. ATP:(R)-5-phosphomevalonate phosphotransferase, EC 2.7.4.2
   (R)-5-diphosphomevalonate + ADP <-> (R)-5-phosphomevalonate + ATP  (cytosol)
   Genes: PMVK
   Evidence: PMID 16519518, 14729858, 10191291, 11108725, 12121718, 14729858, 17180682, 8663599

4. isopentenyl-diphosphate Delta3-Delta2-isomerase, EC 5.3.3.2
   isopentenyl-pPP -> dimethylallyl-PP  (cytosol)
   Genes: IDI1 or IDI2
   Evidence: PMID 8806705, 11108725, 12121718, 17180682, 8806705

5. farnesyl-diphosphate:farnesyl-diphosphate farnesyltransferase, EC 2.5.1.21
   2 farnesyl-PP -> PPi + presqualene-PP  (cytosol)
   Genes: FDFT1
   Evidence: PMID 10896663, 11108725, 1527001, 17180682, 7864626, 8509416

6. presqualene-diphosphate diphosphate-lyase (reducing, squalene-forming), EC 2.5.1.21
   H+ + NADPH + presqualene-PP -> NADP+ + PPi + squalene  (cytosol)
   Genes: FDFT1
   Evidence: PMID 10896663, 10449533, 1527001, 7864626, 8509416

7. squalene,NADPH-hemoprotein:oxygen oxidoreductase (2,3-epoxidizing), EC 1.14.13.132
   H+ + NADPH + O2 + squalene -> H2O + NADP+ + squalene 2,3-oxide  (cytosol)
   Genes: SQLE
   Evidence: PMID 10666321, 10484604, 10666321, 11108725, 7946524, 8993542

8. (S)-2,3-Epoxysqualene mutase (cyclizing, lanosterol-forming), EC 5.4.99.7
   squalene 2,3-oxide -> lanosterol  (cytosol)
   Genes: LSS
   Evidence: PMID 8593458, 5918048, 10484604, 11108725, 7639730, 7946524, 8993542

9. MAR01477, EC 1.14.13.70
   H+ + lanosterol + NADPH + O2 -> 4,4-dimethyl-14alpha-hydroxymethyl-5alpha-cholesta-8,24-dien-3beta-ol + H2O + NADP+  (cytosol)
   Genes: CYP51A1

10. MAR01478, EC 1.14.13.70
   4,4-dimethyl-14alpha-hydroxymethyl-5alpha-cholesta-8,24-dien-3beta-ol + H+ + NADPH + O2 -> 4,4-dimethyl-14alpha-formyl-5alpha-cholesta-8,24-dien-3beta-ol + 2 H2O + NADP+  (cytosol)
   Genes: CYP51A1

11. lanosterol,[reduced NADPH---hemoprotein reductase]:oxygen oxidoreductase (14-methyl cleaving), EC 1.14.13.70
   4,4-dimethyl-14alpha-formyl-5alpha-cholesta-8,24-dien-3beta-ol + NADPH + O2 -> 4,4-dimethyl-5alpha-cholesta-8,14,24-trien-3beta-ol + formate + H2O + NADP+  (cytosol)
   Genes: CYP51A1
   Evidence: PMID 11111101

12. 4,4-dimethyl-5a-cholesta-8,24-dien-3b-ol:NADP+ D14-oxidoreductase, EC 1.3.1.70
   4,4-dimethyl-5alpha-cholesta-8,14,24-trien-3beta-ol + H+ + NADPH -> 14-demethyllanosterol + NADP+  (cytosol)
   Genes: LBR or TM7SF2
   Evidence: PMID 16784888, 11969204, 7946524

13. 14-demethyllanosterol,ferrocytochrome-b5:oxygen oxidoreductase (hydroxylating), EC 1.14.13.72
   14-demethyllanosterol + H+ + NADPH + O2 -> 4alpha-hydroxymethyl-4beta-methyl-5alpha-cholesta-8,24-dien-3beta-ol + H2O + NADP+  (cytosol)
   Genes: MSMO1 or FAXDC2

14. MAR01493, EC 1.14.13.72
   4alpha-hydroxymethyl-4beta-methyl-5alpha-cholesta-8,24-dien-3beta-ol + H+ + NADPH + O2 -> 4alpha-formyl-4beta-methyl-5alpha-cholesta-8,24-dien-3beta-ol + 2 H2O + NADP+  (cytosol)
   Genes: MSMO1 or FAXDC2

15. MAR01494, EC 1.14.13.72
   4alpha-formyl-4beta-methyl-5alpha-cholesta-8,24-dien-3beta-ol + H+ + NADPH + O2 -> 4alpha-carboxy-4beta-methyl-5alpha-cholesta-8,24-dien-3beta-ol + H2O + NADP+  (cytosol)
   Genes: MSMO1 or FAXDC2

16. MAR01495, EC 1.1.1.170
   4alpha-carboxy-4beta-methyl-5alpha-cholesta-8,24-dien-3beta-ol + NADP+ -> 3-keto-4-methylzymosterol + CO2 + H+ + NADPH  (cytosol)
   Genes: NSDHL
   Evidence: PMID 10369263, 11969204, 12837764, 14506130, 7946524

17. 4alpha-methylzymosterol:NADP+ 3-oxidoreductase, EC 1.1.1.270
   3-keto-4-methylzymosterol + 3 H+ + NADP+ <-> 4alpha-methylzymosterol + NADPH  (cytosol)
   Genes: HSD17B7
   Evidence: PMID 11969204, 10544267, 12732193, 12829805

18. MAR01502, EC 1.14.13.72
   4alpha-methylzymosterol + H+ + NADPH + O2 -> 4alpha-hydroxymethyl-5alpha-cholesta-8,24-dien-3beta-ol + H2O + NADP+  (cytosol)
   Genes: MSMO1 or FAXDC2

19. MAR01503, EC 1.14.13.72
   4alpha-hydroxymethyl-5alpha-cholesta-8,24-dien-3beta-ol + H+ + NADPH + O2 -> 4alpha-formyl-5alpha-cholesta-8,24-dien-3beta-ol + 2 H2O + NADP+  (cytosol)
   Genes: MSMO1 or FAXDC2

20. MAR01504, EC 1.14.13.72
   4alpha-formyl-5alpha-cholesta-8,24-dien-3beta-ol + H+ + NADPH + O2 -> 4alpha-carboxy-5alpha-cholesta-8,24-dien-3beta-ol + H2O + NADP+  (cytosol)
   Genes: MSMO1 or FAXDC2

21. MAR01505, EC 1.1.1.170
   4alpha-carboxy-5alpha-cholesta-8,24-dien-3beta-ol + NADP+ -> 5alpha-cholesta-8,24-dien-3-one + CO2 + H+ + NADPH  (cytosol)
   Genes: NSDHL
   Evidence: PMID 14506130

22. MAR01509, EC 1.1.1.270
   5alpha-cholesta-8,24-dien-3-one + H+ + NADPH -> NADP+ + zymosterol  (cytosol)
   Genes: HSD17B7
   Evidence: PMID 11969204

23. delta8,24-Cholestadien-3beta-ol delta7-delta8-isomerase, EC 5.3.3.5
   zymosterol -> 5alpha-cholesta-7,24-dien-3beta-ol  (cytosol)
   Genes: EBP
   Evidence: PMID 10391218, 10391219, 12133002, 2422166, 7946524

24. MAR01516, EC 1.14.21.6
   5alpha-cholesta-7,24-dien-3beta-ol + H+ + NADPH + O2 -> 7-dehydrodesmosterol + 2 H2O + NADP+  (cytosol)
   Genes: SC5D
   Evidence: PMID 12189593, 12812989, 11969204

25. MAR01519, EC 1.3.1.21
   7-dehydrodesmosterol + H+ + NADPH -> desmosterol + NADP+  (cytosol)
   Genes: DHCR7
   Evidence: PMID 9465114, 15670717, 9465114, 11111101

26. cholesterol:NADP+ Delta24-oxidoreductase, EC 1.3.1.72
   desmosterol + H+ + NADPH -> cholesterol + NADP+  (cytosol)
   Genes: DHCR24
   Evidence: PMID 11519011, 15670717, 7946524, 9465114

27. MAR01496, EC 1.1.1.170
   4alpha-carboxy-4beta-methyl-5alpha-cholesta-8,24-dien-3beta-ol + NAD+ -> 3-keto-4-methylzymosterol + CO2 + H+ + NADH  (cytosol)
   Genes: NSDHL
   Evidence: PMID 14506130, 10369263, 11969204, 12837764, 14506130, 7946524